Pathway: Glyoxylate and dicarboxylate metabolism - Shewanella sp. LC6
KEGG pathway shen00630
Organism: Shewanella sp. LC6 (Prokaryotes > Bacteria > other Gammaproteobacteria > Alteromonadales)
Genes are placed on KEGG's reference pathway by orthology. The organism may not use every step.
Only part of this genome's gene assignments is listed here.
Class: Metabolism > Carbohydrate metabolism

## Glyoxylate cycle (module M00012, complete in this genome)
1) Acetyl-CoA + Oxaloacetate <=> Citrate. Citrate + CoA <=> Acetyl-CoA + H2O + Oxaloacetate (R00351, EC 2.3.3.5). Catalysed by 2-methylcitrate synthase: prpC (FJD32_021240).
2) Citrate <=> cis-Aconitate. Citrate <=> cis-Aconitate + H2O (R01325, EC 4.2.1.3). Catalysed by aconitate hydratase 2 / 2-methylisocitrate dehydratase: acnB (FJD32_020845).
3) cis-Aconitate <=> Isocitrate. Isocitrate <=> cis-Aconitate + H2O (R01900, EC 4.2.1.3). Catalysed by aconitate hydratase 2 / 2-methylisocitrate dehydratase: acnB.
4) Isocitrate => Glyoxylate. Isocitrate <=> Succinate + Glyoxylate (R00479, EC 4.1.3.1). Catalysed by isocitrate/methylisocitrate lyase: aceA (FJD32_015960).
5) Acetyl-CoA + Glyoxylate => (S)-Malate. Reaction R00472 or R00473 then R10612.
6) (S)-Malate <=> Oxaloacetate. Reaction R00342.

## Further reactions
- Glycine => Ammonia. Glycine + Tetrahydrofolate + NAD+ <=> 5,10-Methylenetetrahydrofolate + Ammonia + CO2 + NADH + H+ (R01221, EC 1.4.1.27). Catalysed by dihydrolipoyl dehydrogenase: lpdA (FJD32_020880); glycine cleavage system T protein (aminomethyltransferase): gcvT (FJD32_019470).
- Acetate => Acetyl-CoA. ATP + Acetate + CoA <=> AMP + Diphosphate + Acetyl-CoA (R00235, EC 6.2.1.1). Catalysed by acetyl-CoA synthetase: acs (FJD32_009875).
- N-Formylderivatives => Formate. 10-Formyltetrahydrofolate + H2O <=> Formate + Tetrahydrofolate (R00944, EC 3.5.1.10). Catalysed by formyltetrahydrofolate deformylase: purU (FJD32_015330).

## Modules complete in this genome
- Glyoxylate cycle (M00012)
